Reactions with no subsystem in an organism or community that the file does not name (part 5 of 7)
Subsystem of iAM957_Two-cell_model (extrevaro/CYANICA), a genome-scale metabolic model of an organism or community that the file does not name. It holds 1611 reactions.

reaction | equation | compartment | EC | gene rule | PMID
Heterocyst_3OAS140 | Heterocyst_h + Heterocyst_malACP + Heterocyst_ddcaACP -> Heterocyst_co2 + Heterocyst_ACP + Heterocyst_3omrsACP | cytosol | - | - | -
Heterocyst_3OAR140 | Heterocyst_h + Heterocyst_nadph + Heterocyst_3omrsACP <-> Heterocyst_nadp + Heterocyst_3hmrsACP | cytosol | - | - | -
Heterocyst_3HAD140 | Heterocyst_3hmrsACP -> Heterocyst_h2o + Heterocyst_tmrs2eACP | cytosol | - | - | -
Heterocyst_BPNT2 | Heterocyst_h2o + Heterocyst_paps -> Heterocyst_pi + Heterocyst_aps | cytosol | - | - | -
Heterocyst_ADSK | Heterocyst_atp + Heterocyst_aps -> Heterocyst_adp + Heterocyst_h + Heterocyst_paps | cytosol | - | - | -
Heterocyst_EAR121y | Heterocyst_h + Heterocyst_nadph + Heterocyst_t3c5ddeceACP -> Heterocyst_nadp + Heterocyst_cddec5eACP | cytosol | - | - | -
Heterocyst_3OAS141 | Heterocyst_h + Heterocyst_malACP + Heterocyst_cddec5eACP -> Heterocyst_co2 + Heterocyst_ACP + Heterocyst_3ocmrs7eACP | cytosol | - | - | -
Heterocyst_3OAR141 | Heterocyst_h + Heterocyst_nadph + Heterocyst_3ocmrs7eACP -> Heterocyst_nadp + Heterocyst_3hcmrs7eACP | cytosol | - | - | -
Heterocyst_3HAD141 | Heterocyst_3hcmrs7eACP -> Heterocyst_h2o + Heterocyst_t3c7mrseACP | cytosol | - | - | -
Heterocyst_FA80ACPHi | Heterocyst_h2o + Heterocyst_ocACP -> Heterocyst_h + Heterocyst_ACP + Heterocyst_octa | cytosol | - | - | -
Heterocyst_EAR140y | Heterocyst_h + Heterocyst_nadph + Heterocyst_tmrs2eACP -> Heterocyst_nadp + Heterocyst_myrsACP | cytosol | - | - | -
Heterocyst_3OAS160 | Heterocyst_h + Heterocyst_malACP + Heterocyst_myrsACP -> Heterocyst_co2 + Heterocyst_ACP + Heterocyst_3opalmACP | cytosol | - | - | -
Heterocyst_3OAR160 | Heterocyst_h + Heterocyst_nadph + Heterocyst_3opalmACP <-> Heterocyst_nadp + Heterocyst_3hpalmACP | cytosol | - | - | -
Heterocyst_3HAD160 | Heterocyst_3hpalmACP -> Heterocyst_h2o + Heterocyst_tpalm2eACP | cytosol | - | - | -
Heterocyst_FA120ACPHi | Heterocyst_h2o + Heterocyst_ddcaACP -> Heterocyst_h + Heterocyst_ACP + Heterocyst_ddca | cytosol | - | - | -
Heterocyst_EAR141y | Heterocyst_h + Heterocyst_nadph + Heterocyst_t3c7mrseACP -> Heterocyst_nadp + Heterocyst_tdeACP | cytosol | - | - | -
Heterocyst_3OAR180 | Heterocyst_h + Heterocyst_nadph + Heterocyst_3ooctdACP <-> Heterocyst_nadp + Heterocyst_3hoctaACP | cytosol | - | - | -
Heterocyst_3HAD180 | Heterocyst_3hoctaACP -> Heterocyst_h2o + Heterocyst_toctd2eACP | cytosol | - | - | -
Heterocyst_FA140ACPHi | Heterocyst_h2o + Heterocyst_myrsACP -> Heterocyst_h + Heterocyst_ACP + Heterocyst_ttdca | cytosol | - | - | -
Heterocyst_3OAS161 | Heterocyst_h + Heterocyst_malACP + Heterocyst_tdeACP -> Heterocyst_co2 + Heterocyst_ACP + Heterocyst_3ocpalm9eACP | cytosol | - | - | -
Heterocyst_3OAR161 | Heterocyst_h + Heterocyst_nadph + Heterocyst_3ocpalm9eACP -> Heterocyst_nadp + Heterocyst_3hcpalm9eACP | cytosol | - | - | -
Heterocyst_3HAD161 | Heterocyst_3hcpalm9eACP -> Heterocyst_h2o + Heterocyst_t3c9palmeACP | cytosol | - | - | -
Heterocyst_FA141ACPHi | Heterocyst_h2o + Heterocyst_tdeACP -> Heterocyst_h + Heterocyst_ACP + Heterocyst_ttdcea | cytosol | - | - | -
Heterocyst_EAR160y | Heterocyst_h + Heterocyst_nadph + Heterocyst_tpalm2eACP -> Heterocyst_nadp + Heterocyst_palmACP | cytosol | - | - | -
Heterocyst_SSALyr | Heterocyst_h2o + Heterocyst_nadp + Heterocyst_sucsal <-> 2 Heterocyst_h + Heterocyst_nadph + Heterocyst_succ | cytosol | - | - | -
Heterocyst_EAR161y | Heterocyst_h + Heterocyst_nadph + Heterocyst_t3c9palmeACP -> Heterocyst_nadp + Heterocyst_hdeACP | cytosol | - | - | -
Heterocyst_3OAS181 | Heterocyst_h + Heterocyst_malACP + Heterocyst_hdeACP -> Heterocyst_co2 + Heterocyst_ACP + Heterocyst_3ocvac11eACP | cytosol | - | - | -
Heterocyst_3OAR181 | Heterocyst_h + Heterocyst_nadph + Heterocyst_3ocvac11eACP -> Heterocyst_nadp + Heterocyst_3hcvac11eACP | cytosol | - | - | -
Heterocyst_3HAD181 | Heterocyst_3hcvac11eACP -> Heterocyst_h2o + Heterocyst_t3c11vaceACP | cytosol | - | - | -
Heterocyst_FA160ACPHi | Heterocyst_h2o + Heterocyst_palmACP -> Heterocyst_h + Heterocyst_ACP + Heterocyst_hdca | cytosol | - | - | -
Heterocyst_3OAS180 | Heterocyst_h + Heterocyst_malACP + Heterocyst_palmACP -> Heterocyst_co2 + Heterocyst_ACP + Heterocyst_3ooctdACP | cytosol | - | - | -
Heterocyst_EAR180y | Heterocyst_h + Heterocyst_nadph + Heterocyst_toctd2eACP -> Heterocyst_nadp + Heterocyst_ocdcaACP | cytosol | - | - | -
Heterocyst_HSDy | Heterocyst_nadp + Heterocyst_hom-L <-> Heterocyst_h + Heterocyst_nadph + Heterocyst_aspsa | cytosol | - | - | -
Heterocyst_DABAAT | Heterocyst_glu-L + Heterocyst_aspsa <-> 2 Heterocyst_h + Heterocyst_akg + Heterocyst_24dab | cytosol | - | - | -
Heterocyst_DABDC | Heterocyst_24dab -> Heterocyst_co2 + Heterocyst_13dampp | cytosol | - | - | -
Heterocyst_13DAMPPOX | Heterocyst_h2o + Heterocyst_o2 + Heterocyst_13dampp -> Heterocyst_nh4 + Heterocyst_h2o2 + Heterocyst_bamppald | cytosol | - | - | -
Heterocyst_BAMPPALDOX | Heterocyst_h2o + Heterocyst_nad + Heterocyst_bamppald -> 2 Heterocyst_h + Heterocyst_nadh + Heterocyst_ala-B | cytosol | - | - | -
Heterocyst_PANTS | Heterocyst_atp + Heterocyst_ala-B + Heterocyst_pant-R -> Heterocyst_h + Heterocyst_ppi + Heterocyst_amp + Heterocyst_pnto-R | cytosol | - | - | -
Heterocyst_EAR181y | Heterocyst_h + Heterocyst_nadph + Heterocyst_t3c11vaceACP -> Heterocyst_nadp + Heterocyst_octeACP | cytosol | - | - | -
Heterocyst_PACALDOR | Heterocyst_h2o + Heterocyst_nadp + Heterocyst_pacald <-> 2 Heterocyst_h + Heterocyst_nadph + Heterocyst_pac | cytosol | - | - | -
Heterocyst_SQLS | Heterocyst_h + Heterocyst_nadph + 2 Heterocyst_frdp -> Heterocyst_nadp + 2 Heterocyst_ppi + Heterocyst_sql | cytosol | - | - | -
Heterocyst_4HOXPACDOX | Heterocyst_h2o + Heterocyst_nadp + Heterocyst_4hoxpacd <-> 2 Heterocyst_h + Heterocyst_nadph + Heterocyst_4hphac | cytosol | - | - | -
Heterocyst_SQD1 | Heterocyst_h + Heterocyst_udpg + Heterocyst_so3 -> Heterocyst_h2o + Heterocyst_udpsq | cytosol | - | - | -
Heterocyst_FA161ACPHi | Heterocyst_h2o + Heterocyst_hdeACP -> Heterocyst_h + Heterocyst_ACP + Heterocyst_hdcea | cytosol | - | - | -
Heterocyst_DASYN161 | Heterocyst_h + Heterocyst_ctp + Heterocyst_pa161 -> Heterocyst_ppi + Heterocyst_cdpdhdec9eg | cytosol | - | - | -
Heterocyst_PGSA161 | Heterocyst_glyc3p + Heterocyst_cdpdhdec9eg -> Heterocyst_h + Heterocyst_cmp + Heterocyst_pgp161 | cytosol | - | - | -
Heterocyst_DASYN180 | Heterocyst_h + Heterocyst_ctp + Heterocyst_pa180 -> Heterocyst_ppi + Heterocyst_cdpdodecg | cytosol | - | - | -
Heterocyst_PGSA180 | Heterocyst_glyc3p + Heterocyst_cdpdodecg -> Heterocyst_h + Heterocyst_cmp + Heterocyst_pgp180 | cytosol | - | - | -
Heterocyst_DASYN181 | Heterocyst_h + Heterocyst_ctp + Heterocyst_pa181 -> Heterocyst_ppi + Heterocyst_cdpdodec11eg | cytosol | - | - | -
Heterocyst_PGSA181 | Heterocyst_glyc3p + Heterocyst_cdpdodec11eg -> Heterocyst_h + Heterocyst_cmp + Heterocyst_pgp181 | cytosol | - | - | -
Heterocyst_DASYN182(9:12) | Heterocyst_h + Heterocyst_ctp + Heterocyst_pa182:9:12 -> Heterocyst_ppi + Heterocyst_cdpdodec912eg | cytosol | - | - | -
Heterocyst_PGSA182(9:12) | Heterocyst_glyc3p + Heterocyst_cdpdodec912eg -> Heterocyst_h + Heterocyst_cmp + Heterocyst_pgp182:9:12 | cytosol | - | - | -
Heterocyst_DASYN183(9:12:15) | Heterocyst_h + Heterocyst_ctp + Heterocyst_pa183:9:12:15 -> Heterocyst_ppi + Heterocyst_cdpdodec91215eg | cytosol | - | - | -
Heterocyst_PGSA183(9:12:15) | Heterocyst_glyc3p + Heterocyst_cdpdodec91215eg -> Heterocyst_h + Heterocyst_cmp + Heterocyst_pgp183:9:12:15 | cytosol | - | - | -
Heterocyst_DES::9 | 2 Heterocyst_h + 2 Heterocyst_fdxr-2:2 + Heterocyst_o2 + Heterocyst_ocdcaACP -> 2 Heterocyst_h2o + 2 Heterocyst_fdxo-2:2 + Heterocyst_octe(9)ACP | cytosol | - | - | -
Heterocyst_FA180ACPHi | Heterocyst_h2o + Heterocyst_ocdcaACP -> Heterocyst_h + Heterocyst_ACP + Heterocyst_ocdca | cytosol | - | - | -
Heterocyst_DES::12 | 2 Heterocyst_h + 2 Heterocyst_fdxr-2:2 + Heterocyst_o2 + Heterocyst_octe(9)ACP -> 2 Heterocyst_h2o + 2 Heterocyst_fdxo-2:2 + Heterocyst_octe(9:12)ACP | cytosol | - | - | -
Heterocyst_FA181ACPHi | Heterocyst_h2o + Heterocyst_octeACP -> Heterocyst_h + Heterocyst_ACP + Heterocyst_ocdcea | cytosol | - | - | -
Heterocyst_DES::15 | 2 Heterocyst_h + 2 Heterocyst_fdxr-2:2 + Heterocyst_o2 + Heterocyst_octe(9:12)ACP -> 2 Heterocyst_h2o + 2 Heterocyst_fdxo-2:2 + Heterocyst_octe(9:12:15)ACP | cytosol | - | - | -
Heterocyst_SQLC2 | Heterocyst_h2o + Heterocyst_sql -> Heterocyst_dpterol | cytosol | - | - | -
Heterocyst_PAPA160 | Heterocyst_h2o + Heterocyst_pa160 -> Heterocyst_pi + Heterocyst_12dgr160 | cytosol | - | - | -
Heterocyst_DAGK160 | Heterocyst_atp + Heterocyst_12dgr160 -> Heterocyst_adp + Heterocyst_h + Heterocyst_pa160 | cytosol | - | - | -
Heterocyst_GARFT | Heterocyst_10fthf + Heterocyst_gar <-> Heterocyst_h + Heterocyst_thf + Heterocyst_fgam | cytosol | - | - | -
Heterocyst_PRFGS | Heterocyst_atp + Heterocyst_h2o + Heterocyst_gln-L + Heterocyst_fgam -> Heterocyst_adp + Heterocyst_h + Heterocyst_pi + Heterocyst_glu-L + Heterocyst_fpram | cytosol | - | - | -
Heterocyst_PRAIS | Heterocyst_atp + Heterocyst_fpram -> Heterocyst_adp + 2 Heterocyst_h + Heterocyst_pi + Heterocyst_air | cytosol | - | - | -
Heterocyst_AIRC2 | Heterocyst_atp + Heterocyst_hco3 + Heterocyst_air -> Heterocyst_adp + Heterocyst_h + Heterocyst_pi + Heterocyst_5caiz | cytosol | - | - | -
Heterocyst_AIRC3 | Heterocyst_5aizc <-> Heterocyst_5caiz | cytosol | - | - | -
Heterocyst_GUAD | Heterocyst_h + Heterocyst_h2o + Heterocyst_gua -> Heterocyst_nh4 + Heterocyst_xan | cytosol | - | - | -
Heterocyst_CTPS1 | Heterocyst_atp + Heterocyst_utp + Heterocyst_nh4 -> Heterocyst_adp + 2 Heterocyst_h + Heterocyst_pi + Heterocyst_ctp | cytosol | - | - | -
Heterocyst_DCTPD2 | Heterocyst_h + Heterocyst_h2o + Heterocyst_ctp -> Heterocyst_utp + Heterocyst_nh4 | cytosol | - | - | -
Heterocyst_MCSNAHr | Heterocyst_h + Heterocyst_h2o + Heterocyst_5mcsn <-> Heterocyst_nh4 + Heterocyst_thym | cytosol | - | - | -
Heterocyst_CCGS | Heterocyst_atp + Heterocyst_nh4 + Heterocyst_cdg -> Heterocyst_adp + Heterocyst_h + Heterocyst_pi + Heterocyst_h2o + Heterocyst_preq0 | cytosol | - | - | -
Heterocyst_PAPA161 | Heterocyst_h2o + Heterocyst_pa161 -> Heterocyst_pi + Heterocyst_12dgr161 | cytosol | - | - | -
Heterocyst_DAGK161 | Heterocyst_atp + Heterocyst_12dgr161 -> Heterocyst_adp + Heterocyst_h + Heterocyst_pa161 | cytosol | - | - | -
Heterocyst_ADA | Heterocyst_h + Heterocyst_h2o + Heterocyst_adn -> Heterocyst_nh4 + Heterocyst_ins | cytosol | - | - | -
Heterocyst_INSH | Heterocyst_h2o + Heterocyst_ins -> Heterocyst_rib-D + Heterocyst_hxan | cytosol | - | - | -
Heterocyst_XAND2 | Heterocyst_h2o + Heterocyst_nad + Heterocyst_hxan -> Heterocyst_h + Heterocyst_nadh + Heterocyst_xan | cytosol | - | - | -
Heterocyst_DADA | Heterocyst_h + Heterocyst_h2o + Heterocyst_dad-2 -> Heterocyst_nh4 + Heterocyst_din | cytosol | - | - | -
Heterocyst_UREA | 2 Heterocyst_h + Heterocyst_h2o + Heterocyst_urea -> Heterocyst_co2 + 2 Heterocyst_nh4 | cytosol | - | - | -
Heterocyst_DHORTS | Heterocyst_h2o + Heterocyst_dhor-S <-> Heterocyst_h + Heterocyst_cbasp | cytosol | - | - | -
Heterocyst_OMPDC | Heterocyst_h + Heterocyst_orot5p -> Heterocyst_co2 + Heterocyst_ump | cytosol | - | - | -
Heterocyst_NTD2 | Heterocyst_h2o + Heterocyst_ump -> Heterocyst_pi + Heterocyst_uri | cytosol | - | - | -
Heterocyst_DCTPD | Heterocyst_h + Heterocyst_h2o + Heterocyst_dctp -> Heterocyst_nh4 + Heterocyst_dutp | cytosol | - | - | -
Heterocyst_CSND | Heterocyst_h + Heterocyst_h2o + Heterocyst_csn -> Heterocyst_nh4 + Heterocyst_ura | cytosol | - | - | -
Heterocyst_UPPRT | Heterocyst_prpp + Heterocyst_ura -> Heterocyst_ppi + Heterocyst_ump | cytosol | - | - | -
Heterocyst_TRDR | Heterocyst_h + Heterocyst_nadph + Heterocyst_trdox -> Heterocyst_nadp + Heterocyst_trdrd | cytosol | - | - | -
Heterocyst_PYDXOR | Heterocyst_h + Heterocyst_nadph + Heterocyst_pydx <-> Heterocyst_nadp + Heterocyst_pydxn | cytosol | - | - | -
Heterocyst_DHFR | Heterocyst_h + Heterocyst_nadph + Heterocyst_dhf <-> Heterocyst_nadp + Heterocyst_thf | cytosol | - | - | -
Heterocyst_MTHFD | Heterocyst_nadp + Heterocyst_mlthf <-> Heterocyst_nadph + Heterocyst_methf | cytosol | - | - | -
Heterocyst_FOMETR | Heterocyst_h + Heterocyst_5fthf <-> Heterocyst_h2o + Heterocyst_methf | cytosol | - | - | -
Heterocyst_PAPA180 | Heterocyst_h2o + Heterocyst_pa180 -> Heterocyst_pi + Heterocyst_12dgr180 | cytosol | - | - | -
Heterocyst_DAGK180 | Heterocyst_atp + Heterocyst_12dgr180 -> Heterocyst_adp + Heterocyst_h + Heterocyst_pa180 | cytosol | - | - | -
Heterocyst_TMDS3 | Heterocyst_h + Heterocyst_nadph + Heterocyst_mlthf + Heterocyst_dump -> Heterocyst_nadp + Heterocyst_thf + Heterocyst_dtmp | cytosol | - | - | -
Heterocyst_NTD5 | Heterocyst_h2o + Heterocyst_dtmp -> Heterocyst_pi + Heterocyst_thymd | cytosol | - | - | -
Heterocyst_DVPCHLDR | Heterocyst_h + Heterocyst_nadph + Heterocyst_dvpchlld <-> Heterocyst_nadp + Heterocyst_pchlld | cytosol | - | - | -
Heterocyst_DVCHLDR | Heterocyst_h + Heterocyst_nadph + Heterocyst_dvchlld <-> Heterocyst_nadp + Heterocyst_chlld | cytosol | - | - | -
Heterocyst_CHPHYS | Heterocyst_h + Heterocyst_chlld + Heterocyst_phdp -> Heterocyst_ppi + Heterocyst_cholphya | cytosol | - | - | -
Heterocyst_PHYTEDH2 | Heterocyst_nadp + Heterocyst_phytoe -> Heterocyst_h + Heterocyst_nadph + Heterocyst_phytof | cytosol | - | - | -
Heterocyst_ASADi | Heterocyst_h + Heterocyst_nadph + Heterocyst_4pasp -> Heterocyst_pi + Heterocyst_nadp + Heterocyst_aspsa | cytosol | - | - | -
Heterocyst_DHDPS | Heterocyst_pyr + Heterocyst_aspsa -> Heterocyst_h + 2 Heterocyst_h2o + Heterocyst_23dhdp | cytosol | - | - | -
Heterocyst_DHDPRy | Heterocyst_h + Heterocyst_nadph + Heterocyst_23dhdp -> Heterocyst_nadp + Heterocyst_thdp | cytosol | - | - | -
Heterocyst_PHYTFDH2 | Heterocyst_nadp + Heterocyst_phytof -> Heterocyst_h + Heterocyst_nadph + Heterocyst_zcarote | cytosol | - | - | -
Heterocyst_ACHBS | Heterocyst_h + Heterocyst_pyr + Heterocyst_2obut -> Heterocyst_co2 + Heterocyst_2ahbut | cytosol | - | - | -
Heterocyst_KARA2i | Heterocyst_h + Heterocyst_nadph + Heterocyst_2ahbut -> Heterocyst_nadp + Heterocyst_23dhmp | cytosol | - | - | -
Heterocyst_DHAD2 | Heterocyst_23dhmp -> Heterocyst_h2o + Heterocyst_3mop | cytosol | - | - | -
Heterocyst_ILETA | Heterocyst_akg + Heterocyst_ile-L <-> Heterocyst_glu-L + Heterocyst_3mop | cytosol | - | - | -
Heterocyst_ASPTA | Heterocyst_akg + Heterocyst_asp-L <-> Heterocyst_oaa + Heterocyst_glu-L | cytosol | - | - | -
Heterocyst_LDAPAT | Heterocyst_h + Heterocyst_h2o + Heterocyst_glu-L + Heterocyst_thdp -> Heterocyst_akg + Heterocyst_26dap-LL | cytosol | - | - | -
Heterocyst_DAPE | Heterocyst_26dap-LL <-> Heterocyst_26dap-M | cytosol | - | - | -
Heterocyst_DAPDC | Heterocyst_h + Heterocyst_26dap-M -> Heterocyst_co2 + Heterocyst_lys-L | cytosol | - | - | -
Heterocyst_LYSH | Heterocyst_h + Heterocyst_nadph + Heterocyst_o2 + Heterocyst_lys-L -> Heterocyst_h2o + Heterocyst_nadp + Heterocyst_hylys | cytosol | - | - | -
Heterocyst_PAPA181 | Heterocyst_h2o + Heterocyst_pa181 -> Heterocyst_pi + Heterocyst_12dgr181 | cytosol | - | - | -
Heterocyst_DAGK181 | Heterocyst_atp + Heterocyst_12dgr181 -> Heterocyst_adp + Heterocyst_h + Heterocyst_pa181 | cytosol | - | - | -
Heterocyst_OMCDC | Heterocyst_h + Heterocyst_3c4mop -> Heterocyst_co2 + Heterocyst_4mop | cytosol | - | - | -
Heterocyst_LEUTAi | Heterocyst_glu-L + Heterocyst_4mop -> Heterocyst_akg + Heterocyst_leu-L | cytosol | - | - | -
Heterocyst_TAUDO | Heterocyst_akg + Heterocyst_o2 + Heterocyst_taur -> Heterocyst_h + Heterocyst_co2 + Heterocyst_succ + Heterocyst_aacald + Heterocyst_so3 | cytosol | - | - | -
Heterocyst_G5SD | Heterocyst_h + Heterocyst_nadph + Heterocyst_glu5p -> Heterocyst_pi + Heterocyst_nadp + Heterocyst_glu5sa | cytosol | - | - | -
Heterocyst_PUTA3 | Heterocyst_h2o + Heterocyst_nad + Heterocyst_glu5sa -> 2 Heterocyst_h + Heterocyst_nadh + Heterocyst_glu-L | cytosol | - | - | -
Heterocyst_ACGS | Heterocyst_accoa + Heterocyst_glu-L -> Heterocyst_h + Heterocyst_coa + Heterocyst_acglu | cytosol | - | - | -
Heterocyst_PACCOAL | Heterocyst_atp + Heterocyst_coa + Heterocyst_pac -> Heterocyst_ppi + Heterocyst_amp + Heterocyst_phaccoa | cytosol | - | - | -
Heterocyst_SUCBZL | Heterocyst_atp + Heterocyst_coa + Heterocyst_sucbz -> Heterocyst_ppi + Heterocyst_amp + Heterocyst_sbzcoa | cytosol | - | - | -
Heterocyst_DHNCOAS | Heterocyst_h + Heterocyst_sbzcoa -> Heterocyst_h2o + Heterocyst_14dhncoa | cytosol | - | - | -
Heterocyst_DHNCOAT | Heterocyst_h2o + Heterocyst_14dhncoa -> Heterocyst_h + Heterocyst_coa + Heterocyst_dhna | cytosol | - | - | -
Heterocyst_P5CR | 2 Heterocyst_h + Heterocyst_nadph + Heterocyst_1pyr5c -> Heterocyst_nadp + Heterocyst_pro-L | cytosol | - | - | -
Heterocyst_PROD2 | Heterocyst_pro-L + Heterocyst_fad -> Heterocyst_h + Heterocyst_1pyr5c + Heterocyst_fadh2 | cytosol | - | - | -
Heterocyst_P5CD | 2 Heterocyst_h2o + Heterocyst_nad + Heterocyst_1pyr5c -> Heterocyst_h + Heterocyst_nadh + Heterocyst_glu-L | cytosol | - | - | -
Heterocyst_ACOTA | Heterocyst_akg + Heterocyst_acorn <-> Heterocyst_glu-L + Heterocyst_acg5sa | cytosol | - | - | -
Heterocyst_GLU5K | Heterocyst_atp + Heterocyst_glu-L -> Heterocyst_adp + Heterocyst_glu5p | cytosol | - | - | -
Heterocyst_HSTPT | Heterocyst_glu-L + Heterocyst_imacp -> Heterocyst_akg + Heterocyst_hisp | cytosol | - | - | -
Heterocyst_ABTA | Heterocyst_akg + Heterocyst_4abut -> Heterocyst_glu-L + Heterocyst_sucsal | cytosol | - | - | -
Heterocyst_TYRTA | Heterocyst_akg + Heterocyst_tyr-L <-> Heterocyst_glu-L + Heterocyst_34hpp | cytosol | - | - | -
Heterocyst_34HPPOR | Heterocyst_o2 + Heterocyst_34hpp -> Heterocyst_co2 + Heterocyst_hgentis | cytosol | - | - | -
Heterocyst_HGPHT | Heterocyst_h + Heterocyst_hgentis + Heterocyst_phdp -> Heterocyst_co2 + Heterocyst_ppi + Heterocyst_2m6phol | cytosol | - | - | -
Heterocyst_MPBQ | Heterocyst_amet + Heterocyst_2m6phol <-> Heterocyst_h + Heterocyst_ahcys + Heterocyst_23dmphol | cytosol | - | - | -
Heterocyst_TOCOPHS1 | Heterocyst_23dmphol <-> Heterocyst_gtocophe | cytosol | - | - | -
Heterocyst_TOCOPHOM1 | Heterocyst_amet + Heterocyst_gtocophe <-> Heterocyst_h + Heterocyst_ahcys + Heterocyst_atocophe | cytosol | - | - | -
Heterocyst_AHCi | Heterocyst_h2o + Heterocyst_ahcys -> Heterocyst_adn + Heterocyst_hcys-L | cytosol | - | - | -
Heterocyst_CYSTS | Heterocyst_ser-L + Heterocyst_hcys-L -> Heterocyst_h2o + Heterocyst_cyst-L | cytosol | - | - | -
Heterocyst_CYSTGL | Heterocyst_h2o + Heterocyst_cyst-L -> Heterocyst_nh4 + Heterocyst_cys-L + Heterocyst_2obut | cytosol | - | - | -
Heterocyst_ICYSDS | Heterocyst_cys-L + Heterocyst_iscs -> Heterocyst_ala-L + Heterocyst_iscssh | cytosol | - | - | -
Heterocyst_ALATRS | Heterocyst_atp + Heterocyst_ala-L + Heterocyst_trnaala -> Heterocyst_ppi + Heterocyst_amp + Heterocyst_alatrna | cytosol | - | - | -
Heterocyst_THZPSN3 | Heterocyst_atp + Heterocyst_h + Heterocyst_nadph + Heterocyst_iscssh + Heterocyst_dxyl5p + Heterocyst_dhgly -> 2 Heterocyst_h2o + Heterocyst_nadp + Heterocyst_co2 + Heterocyst_ppi + Heterocyst_amp + Heterocyst_iscs + Heterocyst_4mpetz | cytosol | - | - | -
Heterocyst_TMPPP | Heterocyst_h + Heterocyst_2mahmp + Heterocyst_4mpetz -> Heterocyst_ppi + Heterocyst_thmmp | cytosol | - | - | -
Heterocyst_TMPK | Heterocyst_atp + Heterocyst_thmmp -> Heterocyst_adp + Heterocyst_thmpp | cytosol | - | - | -
Heterocyst_PAPA182(9:12) | Heterocyst_h2o + Heterocyst_pa182:9:12 -> Heterocyst_pi + Heterocyst_12dgr182:9:12 | cytosol | - | - | -
Heterocyst_DAGK182(9:12) | Heterocyst_atp + Heterocyst_12dgr182:9:12 -> Heterocyst_adp + Heterocyst_h + Heterocyst_pa182:9:12 | cytosol | - | - | -
Heterocyst_HPROa | 2 Heterocyst_h + Heterocyst_nadh + Heterocyst_1p3h5c -> Heterocyst_nad + Heterocyst_4hpro-LT | cytosol | - | - | -
Heterocyst_IMPD | Heterocyst_h2o + Heterocyst_nad + Heterocyst_imp -> Heterocyst_h + Heterocyst_nadh + Heterocyst_xmp | cytosol | - | - | -
Heterocyst_HPROb | 2 Heterocyst_h + Heterocyst_nadph + Heterocyst_1p3h5c -> Heterocyst_nadp + Heterocyst_4hpro-LT | cytosol | - | - | -
Heterocyst_PHCHGS | Heterocyst_h + Heterocyst_h2o + Heterocyst_1p3h5c <-> Heterocyst_4hglusa | cytosol | - | - | -
Heterocyst_4HGLSD | Heterocyst_h2o + Heterocyst_nad + Heterocyst_4hglusa <-> 2 Heterocyst_h + Heterocyst_nadh + Heterocyst_e4hglu | cytosol | - | - | -
Heterocyst_EHGLAT | Heterocyst_akg + Heterocyst_e4hglu -> Heterocyst_glu-L + Heterocyst_4h2oglt | cytosol | - | - | -
Heterocyst_PHETA1 | Heterocyst_akg + Heterocyst_phe-L <-> Heterocyst_glu-L + Heterocyst_phpyr | cytosol | - | - | -
Heterocyst_GLUR | Heterocyst_glu-D <-> Heterocyst_glu-L | cytosol | - | - | -
Heterocyst_OHPBAT | Heterocyst_glu-L + Heterocyst_ohpb <-> Heterocyst_akg + Heterocyst_phthr | cytosol | - | - | -
Heterocyst_ORNTA | Heterocyst_akg + Heterocyst_orn -> Heterocyst_glu-L + Heterocyst_glu5sa | cytosol | - | - | -
Heterocyst_VALTA | Heterocyst_akg + Heterocyst_val-L <-> Heterocyst_glu-L + Heterocyst_3mob | cytosol | - | - | -
Heterocyst_IPPS | Heterocyst_h2o + Heterocyst_accoa + Heterocyst_3mob -> Heterocyst_h + Heterocyst_coa + Heterocyst_3c3hmp | cytosol | - | - | -
Heterocyst_IPPMIb | Heterocyst_h2o + Heterocyst_2ippm <-> Heterocyst_3c3hmp | cytosol | - | - | -
Heterocyst_ARGDC | Heterocyst_h + Heterocyst_arg-L -> Heterocyst_co2 + Heterocyst_agm | cytosol | - | - | -
Heterocyst_AGMT | Heterocyst_h2o + Heterocyst_agm -> Heterocyst_urea + Heterocyst_ptrc | cytosol | - | - | -
Heterocyst_SPMS | Heterocyst_ptrc + Heterocyst_ametam -> Heterocyst_h + Heterocyst_5mta + Heterocyst_spmd | cytosol | - | - | -
Heterocyst_34DHOXPEGOX | Heterocyst_h + Heterocyst_nadh + Heterocyst_34dhmald <-> Heterocyst_nad + Heterocyst_34dhoxpeg | cytosol | - | - | -
Heterocyst_CHOLD | Heterocyst_nad + Heterocyst_chol -> Heterocyst_h + Heterocyst_nadh + Heterocyst_betald | cytosol | - | - | -
Heterocyst_CINNDO | Heterocyst_h + Heterocyst_nadh + Heterocyst_o2 + Heterocyst_cinnm -> Heterocyst_nad + Heterocyst_cenchddd | cytosol | - | - | -
Heterocyst_EMMD | Heterocyst_nad + Heterocyst_r3mmal -> Heterocyst_h + Heterocyst_nadh + Heterocyst_co2 + Heterocyst_2obut | cytosol | - | - | -
Heterocyst_PPPNDO | Heterocyst_h + Heterocyst_nadh + Heterocyst_o2 + Heterocyst_pppn -> Heterocyst_nad + Heterocyst_cechddd | cytosol | - | - | -
Heterocyst_IPMD | Heterocyst_nad + Heterocyst_3c2hmp -> Heterocyst_h + Heterocyst_nadh + Heterocyst_3c4mop | cytosol | - | - | -
Heterocyst_3M4HDXPAC | Heterocyst_h2o + Heterocyst_nad + Heterocyst_3mox4hpac <-> 2 Heterocyst_h + Heterocyst_nadh + Heterocyst_homoval | cytosol | - | - | -
Heterocyst_5HOXINDACTOX | Heterocyst_h2o + Heterocyst_nad + Heterocyst_5hoxindact <-> 2 Heterocyst_h + Heterocyst_nadh + Heterocyst_5hoxindoa | cytosol | - | - | -
Heterocyst_MELATNOX | Heterocyst_h + Heterocyst_nadph + Heterocyst_o2 + Heterocyst_melatn -> Heterocyst_h2o + Heterocyst_nadp + Heterocyst_6hoxmelatn | cytosol | - | - | -
Heterocyst_PAPA183(9:12:15) | Heterocyst_h2o + Heterocyst_pa183:9:12:15 -> Heterocyst_pi + Heterocyst_12dgr183:9:12:15 | cytosol | - | - | -
Heterocyst_DAGK183(9:12:15) | Heterocyst_atp + Heterocyst_12dgr183:9:12:15 -> Heterocyst_adp + Heterocyst_h + Heterocyst_pa183:9:12:15 | cytosol | - | - | -
Heterocyst_INDPYRD | Heterocyst_h + Heterocyst_indpyr -> Heterocyst_co2 + Heterocyst_id3acald | cytosol | - | - | -
Heterocyst_ALDD20x | Heterocyst_h2o + Heterocyst_nad + Heterocyst_id3acald -> 2 Heterocyst_h + Heterocyst_nadh + Heterocyst_ind3ac | cytosol | - | - | -
Heterocyst_IGPS | Heterocyst_h + Heterocyst_2cpr5p -> Heterocyst_h2o + Heterocyst_co2 + Heterocyst_3ig3p | cytosol | - | - | -
Heterocyst_TRPS1 | Heterocyst_ser-L + Heterocyst_3ig3p -> Heterocyst_h2o + Heterocyst_g3p + Heterocyst_trp-L | cytosol | - | - | -
Heterocyst_SQD2_160 | Heterocyst_h2o + Heterocyst_12dgr160 + Heterocyst_udpsq -> Heterocyst_h + Heterocyst_udp + Heterocyst_sqdg160 | cytosol | - | - | -
Heterocyst_ASP1DC | Heterocyst_h + Heterocyst_asp-L -> Heterocyst_co2 + Heterocyst_ala-B | cytosol | - | - | -
Heterocyst_DHPPDA | Heterocyst_h + Heterocyst_h2o + Heterocyst_25drapp -> Heterocyst_nh4 + Heterocyst_5apru | cytosol | - | - | -
Heterocyst_APRAUR | Heterocyst_h + Heterocyst_nadph + Heterocyst_5apru -> Heterocyst_nadp + Heterocyst_5aprbu | cytosol | - | - | -
Heterocyst_PMDPHT | Heterocyst_h2o + Heterocyst_5aprbu -> Heterocyst_pi + Heterocyst_4r5au | cytosol | - | - | -
Heterocyst_RBFSa | Heterocyst_db4p + Heterocyst_4r5au -> Heterocyst_pi + 2 Heterocyst_h2o + Heterocyst_dmlz | cytosol | - | - | -
Heterocyst_RBFSb | 2 Heterocyst_dmlz -> Heterocyst_4r5au + Heterocyst_ribflv | cytosol | - | - | -
Heterocyst_RBFK | Heterocyst_atp + Heterocyst_ribflv -> Heterocyst_adp + Heterocyst_h + Heterocyst_fmn | cytosol | - | - | -
Heterocyst_FMNAT | Heterocyst_atp + Heterocyst_h + Heterocyst_fmn -> Heterocyst_ppi + Heterocyst_fad | cytosol | - | - | -
Heterocyst_FMNRy | Heterocyst_h + Heterocyst_nadph + Heterocyst_fmn -> Heterocyst_nadp + Heterocyst_fmnh2 | cytosol | - | - | -
Heterocyst_FDMO3 | Heterocyst_o2 + Heterocyst_ethso3 + Heterocyst_fmnh2 -> Heterocyst_h + Heterocyst_h2o + Heterocyst_acald + Heterocyst_so3 + Heterocyst_fmn | cytosol | - | - | -
Heterocyst_SQD2_161 | Heterocyst_h2o + Heterocyst_12dgr161 + Heterocyst_udpsq -> Heterocyst_h + Heterocyst_udp + Heterocyst_sqdg161 | cytosol | - | - | -
Heterocyst_NMNAT | Heterocyst_atp + Heterocyst_h + Heterocyst_nmn -> Heterocyst_nad + Heterocyst_ppi | cytosol | - | - | -
Heterocyst_PHCD | 2 Heterocyst_h2o + Heterocyst_nad + Heterocyst_1p3h5c -> Heterocyst_h + Heterocyst_nadh + Heterocyst_e4hglu | cytosol | - | - | -
Heterocyst_NNDPR | 2 Heterocyst_h + Heterocyst_prpp + Heterocyst_quln -> Heterocyst_co2 + Heterocyst_ppi + Heterocyst_nicrnt | cytosol | - | - | -
Heterocyst_NT5C | Heterocyst_h2o + Heterocyst_nicrnt -> Heterocyst_pi + Heterocyst_nicrns | cytosol | - | - | -
Heterocyst_DPR | Heterocyst_h + Heterocyst_nadph + Heterocyst_2dhp -> Heterocyst_nadp + Heterocyst_pant-R | cytosol | - | - | -
Heterocyst_PPCDC | Heterocyst_h + Heterocyst_4ppcys -> Heterocyst_co2 + Heterocyst_pan4p | cytosol | - | - | -
Heterocyst_PTPAT | Heterocyst_atp + Heterocyst_h + Heterocyst_pan4p -> Heterocyst_ppi + Heterocyst_dpcoa | cytosol | - | - | -
Heterocyst_DPCOAK | Heterocyst_atp + Heterocyst_dpcoa -> Heterocyst_adp + Heterocyst_h + Heterocyst_coa | cytosol | - | - | -
Heterocyst_BACCL | Heterocyst_atp + Heterocyst_h + Heterocyst_btn -> Heterocyst_ppi + Heterocyst_btamp | cytosol | - | - | -
Heterocyst_CDGR | 3 Heterocyst_h + 2 Heterocyst_nadph + Heterocyst_preq0 -> 2 Heterocyst_nadp + Heterocyst_preq1 | cytosol | - | - | -
Heterocyst_MTHFC | Heterocyst_h2o + Heterocyst_methf <-> Heterocyst_h + Heterocyst_10fthf | cytosol | - | - | -
Heterocyst_AICART | Heterocyst_10fthf + Heterocyst_aicar <-> Heterocyst_thf + Heterocyst_fprica | cytosol | - | - | -
Heterocyst_IMPC | Heterocyst_h2o + Heterocyst_imp <-> Heterocyst_fprica | cytosol | - | - | -
Heterocyst_FMETTRS | Heterocyst_10fthf + Heterocyst_mettrna -> Heterocyst_h + Heterocyst_thf + Heterocyst_fmettrna | cytosol | - | - | -
Heterocyst_MTHFR2 | 2 Heterocyst_h + Heterocyst_nadh + Heterocyst_mlthf -> Heterocyst_nad + Heterocyst_5mthf | cytosol | - | - | -
Heterocyst_METS | Heterocyst_hcys-L + Heterocyst_5mthf -> Heterocyst_h + Heterocyst_thf + Heterocyst_met-L | cytosol | - | - | -
Heterocyst_FTCL | Heterocyst_atp + Heterocyst_h + Heterocyst_5fthf -> Heterocyst_adp + Heterocyst_pi + Heterocyst_methf | cytosol | - | - | -
Heterocyst_GARFT2 | Heterocyst_h2o + Heterocyst_gar + Heterocyst_methf -> Heterocyst_thf + Heterocyst_fgam | cytosol | - | - | -
Heterocyst_GLUTRR | Heterocyst_h + Heterocyst_nadph + Heterocyst_glutrna -> Heterocyst_nadp + Heterocyst_trnaglu + Heterocyst_glu1sa | cytosol | - | - | -
Heterocyst_G1SATi | Heterocyst_glu1sa -> Heterocyst_5aop | cytosol | - | - | -
Heterocyst_PPBNGS | 2 Heterocyst_5aop -> Heterocyst_h + 2 Heterocyst_h2o + Heterocyst_ppbng | cytosol | - | - | -
Heterocyst_SQD2_180 | Heterocyst_h2o + Heterocyst_12dgr180 + Heterocyst_udpsq -> Heterocyst_h + Heterocyst_udp + Heterocyst_sqdg180 | cytosol | - | - | -
Heterocyst_UPPDC1 | 4 Heterocyst_h + Heterocyst_uppg3 -> 4 Heterocyst_co2 + Heterocyst_cpppg3 | cytosol | - | - | -
Heterocyst_CPPPGO | 2 Heterocyst_h + Heterocyst_o2 + Heterocyst_cpppg3 -> 2 Heterocyst_h2o + 2 Heterocyst_co2 + Heterocyst_pppg9 | cytosol | - | - | -
Heterocyst_SQD2_181 | Heterocyst_h2o + Heterocyst_12dgr181 + Heterocyst_udpsq -> Heterocyst_h + Heterocyst_udp + Heterocyst_sqdg181 | cytosol | - | - | -
Heterocyst_UPPDC2 | 4 Heterocyst_h + Heterocyst_uppg1 -> 4 Heterocyst_co2 + Heterocyst_cpppg1 | cytosol | - | - | -
Heterocyst_PC3BS | 2 Heterocyst_h + Heterocyst_nadh + Heterocyst_o2 + Heterocyst_pre3a -> Heterocyst_h2o + Heterocyst_nad + Heterocyst_pre3b | cytosol | - | - | -
Heterocyst_SQD2_182:9:12 | Heterocyst_h2o + Heterocyst_12dgr182:9:12 + Heterocyst_udpsq -> Heterocyst_h + Heterocyst_udp + Heterocyst_sqdg182:9:12 | cytosol | - | - | -
Heterocyst_PC6AR | Heterocyst_h + Heterocyst_nadph + Heterocyst_pre6a -> Heterocyst_nadp + Heterocyst_pre6b | cytosol | - | - | -
Heterocyst_PC6YM | 2 Heterocyst_amet + Heterocyst_pre6b -> 2 Heterocyst_h + Heterocyst_co2 + 2 Heterocyst_ahcys + Heterocyst_pre8 | cytosol | - | - | -
Heterocyst_TOCOPHOM2 | Heterocyst_amet + Heterocyst_dtocophe <-> Heterocyst_h + Heterocyst_ahcys + Heterocyst_btocophe | cytosol | - | - | -
Heterocyst_PC8XM | Heterocyst_h + Heterocyst_pre8 -> Heterocyst_hgbyr | cytosol | - | - | -
Heterocyst_HBADS | 2 Heterocyst_atp + Heterocyst_h2o + 2 Heterocyst_gln-L + Heterocyst_fdxr-2:2 + Heterocyst_hgbyr -> 2 Heterocyst_adp + Heterocyst_h + Heterocyst_ppi + 2 Heterocyst_glu-L + Heterocyst_fdxo-2:2 + Heterocyst_hgbam | cytosol | - | - | -
Heterocyst_DHFS | Heterocyst_atp + Heterocyst_glu-L + Heterocyst_dhpt -> Heterocyst_adp + Heterocyst_h + Heterocyst_pi + Heterocyst_dhf | cytosol | - | - | -
Heterocyst_DSCLCOCH | Heterocyst_dscl + Heterocyst_cobalt2 <-> 2 Heterocyst_h + Heterocyst_codscl2 | cytosol | - | - | -
Heterocyst_CODSCL2MT | Heterocyst_amet + Heterocyst_codscl2 -> Heterocyst_h + Heterocyst_ahcys + Heterocyst_codscl3 | cytosol | - | - | -
Heterocyst_CODSCL3MT | Heterocyst_amet + Heterocyst_codscl3 -> Heterocyst_ahcys + Heterocyst_codscl4 | cytosol | - | - | -
Heterocyst_CODSCL4MT | Heterocyst_amet + Heterocyst_codscl4 -> Heterocyst_h + Heterocyst_ahcys + Heterocyst_codscl5a | cytosol | - | - | -
Heterocyst_CODSCL5DA | Heterocyst_h2o + Heterocyst_codscl5a -> Heterocyst_h + Heterocyst_acald + Heterocyst_codscl5b | cytosol | - | - | -
Heterocyst_CODSCL5BMT | Heterocyst_amet + Heterocyst_codscl5b -> Heterocyst_h + Heterocyst_ahcys + Heterocyst_codscl6a | cytosol | - | - | -
Heterocyst_CODSCL6ARED | Heterocyst_h + Heterocyst_nadph + Heterocyst_codscl6a -> Heterocyst_nadp + Heterocyst_codscl6b | cytosol | - | - | -
Heterocyst_CODSCL6BMT | Heterocyst_amet + Heterocyst_codscl6b -> Heterocyst_h + Heterocyst_ahcys + Heterocyst_codscl7 | cytosol | - | - | -
Heterocyst_CODSCL7MTDC | Heterocyst_amet + Heterocyst_codscl7 -> Heterocyst_co2 + Heterocyst_ahcys + Heterocyst_codscl8x | cytosol | - | - | -
Heterocyst_CODSCL8XI | Heterocyst_codscl8x <-> Heterocyst_cobn | cytosol | - | - | -
Heterocyst_COBNAD | 2 Heterocyst_atp + 2 Heterocyst_h2o + 2 Heterocyst_gln-L + Heterocyst_cobn -> 2 Heterocyst_adp + 2 Heterocyst_h + Heterocyst_ppi + 2 Heterocyst_glu-L + Heterocyst_co2dam | cytosol | - | - | -
Heterocyst_CYRDAR | Heterocyst_nadh + 2 Heterocyst_co2dam -> Heterocyst_h + Heterocyst_nad + 2 Heterocyst_co1dam | cytosol | - | - | -
Heterocyst_CYRDAAT | Heterocyst_atp + Heterocyst_h + Heterocyst_co1dam -> Heterocyst_pppi + Heterocyst_adcobdam | cytosol | - | - | -
Heterocyst_ADCYRS | 4 Heterocyst_atp + 4 Heterocyst_h2o + 4 Heterocyst_gln-L + Heterocyst_adcobdam -> 4 Heterocyst_adp + 4 Heterocyst_h + 4 Heterocyst_pi + 4 Heterocyst_glu-L + Heterocyst_adcobhex | cytosol | - | - | -
Heterocyst_ADCPS1 | Heterocyst_atp + Heterocyst_adcobhex + Heterocyst_appl -> Heterocyst_adp + Heterocyst_h + Heterocyst_pi + Heterocyst_adocbi | cytosol | - | - | -
Heterocyst_ADOCBIK | Heterocyst_atp + Heterocyst_adocbi -> Heterocyst_adp + Heterocyst_h + Heterocyst_adocbip | cytosol | - | - | -
Heterocyst_ACBIPGT | Heterocyst_h + Heterocyst_gtp + Heterocyst_adocbip -> Heterocyst_ppi + Heterocyst_agdpcbi | cytosol | - | - | -
Heterocyst_ADOCBLS | Heterocyst_agdpcbi + Heterocyst_rdmbzi -> Heterocyst_h + Heterocyst_gmp + Heterocyst_adocbl | cytosol | - | - | -
Heterocyst_CBLAT | Heterocyst_atp + Heterocyst_h + Heterocyst_cbl1 <-> Heterocyst_pppi + Heterocyst_adocbl | cytosol | - | - | -
Heterocyst_CBIAT | Heterocyst_atp + Heterocyst_h + Heterocyst_cbi <-> Heterocyst_pppi + Heterocyst_adocbi | cytosol | - | - | -
Heterocyst_NTD9 | Heterocyst_h2o + Heterocyst_gmp -> Heterocyst_pi + Heterocyst_gsn | cytosol | - | - | -
Heterocyst_GSNH | Heterocyst_h2o + Heterocyst_gsn -> Heterocyst_rib-D + Heterocyst_gua | cytosol | - | - | -
Heterocyst_ADPT3 | Heterocyst_prpp + Heterocyst_gua -> Heterocyst_ppi + Heterocyst_gmp | cytosol | - | - | -
Heterocyst_THRPD | Heterocyst_h + Heterocyst_thrp -> Heterocyst_co2 + Heterocyst_applp | cytosol | - | - | -
Heterocyst_ADCPS2 | Heterocyst_atp + Heterocyst_adcobhex + Heterocyst_applp -> Heterocyst_adp + Heterocyst_h + Heterocyst_pi + Heterocyst_adocbip | cytosol | - | - | -